One subsystem of Path2Models BMID000000142197, a genome-scale metabolic model of Helicobacter pylori OK113: 6 reactions and 6 genes.
The model assigns no subsystems; reactions are grouped by the KEGG pathway of their KEGG reaction, so a group may be only a fragment of its pathway. Arrows are two-way because the pipeline did not curate directions.

1. UDP-N-acetylmuramoyl-L-alanine:D-glutamate ligase(ADP-forming), EC 6.3.2.9
   H(+) + ADP + phosphate + UDP-N-acetylmuramoyl-L-alanyl-D-glutamate(4-) <-> UDP-N-acetylmuramoyl-L-alaninate(3-) + ATP + D-glutamate  (intracellular)
   Genes: HPOK113_0478
   KEGG R02783

2. glutamate racemase, EC 5.1.1.3
   L-glutamate <-> D-glutamate  (intracellular)
   Genes: HPOK113_0567
   KEGG R00260

3. UDP-N-acetylmuramate:L-alanine ligase (ADP-forming), EC 6.3.2.8
   H(+) + UDP-N-acetylmuramoyl-L-alaninate(3-) + ADP + phosphate <-> ATP + L-alanine zwitterion + UDP-N-acetyl-alpha-D-muramate  (intracellular)
   Genes: HPOK113_0639
   KEGG R03193

4. L-Glutamine amidohydrolase, EC 1.4.1.13, 1.4.7.1, 3.5.1.2, 3.5.1.38, 4.3.3.6, 6.3.5.4, 6.3.5.5
   H2O + L-glutamine zwitterion <-> NH4(+) + L-glutamate  (intracellular)
   Genes: HPOK113_0494
   KEGG R00256

5. L-Glutamate:NADP+ oxidoreductase (deaminating), EC 1.4.1.13, 1.4.1.2, 1.4.1.3, 1.4.1.4
   H2O + NADP(+) + L-glutamate <-> H(+) + NH4(+) + 2-oxoglutarate + NADPH  (intracellular)
   Genes: HPOK113_1035 or HPOK113_0685
   KEGG R00248

6. L-glutamate:NAD+ oxidoreductase (deaminating), EC 1.4.1.2, 1.4.1.3, 1.4.1.4
   H2O + NAD(+) + L-glutamate <-> H(+) + NADH(2-) + NH4(+) + 2-oxoglutarate  (intracellular)
   Genes: HPOK113_1035 or HPOK113_0685
   KEGG R00243

Genes: HPOK113_1035, HPOK113_0685, HPOK113_0639, HPOK113_0478, HPOK113_0567, HPOK113_0494

Subsystem: D-Glutamine and D-glutamate metabolism